Path2Models BMID000000141111: Purine metabolism
Organism: Zunongwangia profunda (strain DSM 18752 / CCTCC AB 206139 / SM-A87)
77 reactions and 57 genes.
The model assigns no subsystems; reactions are grouped by the KEGG pathway of their KEGG reaction, so a group may be only a fragment of its pathway. Arrows are two-way because the pipeline did not curate directions.

reaction | equation | compartment | EC | gene rule | PMID
ATP:pyruvate 2-O-phosphotransferase | pyruvate + ATP <=> H(+) + ADP + phosphoenolpyruvate | intracellular | 2.7.1.40 | pyk or ZPR_RS08020 | -
GTP:pyruvate 2-O-phosphotransferase | H(+) + pyruvate + GTP <=> H(+) + GDP(2-) + phosphoenolpyruvate | intracellular | 2.7.1.40 | pyk or ZPR_RS08020 | -
2'-Deoxyguanosine 5'-diphosphate:oxidized-thioredoxin 2'-oxidoreductase | thioredoxin + GDP(2-) <=> thioredoxin disulfide + H2O + dGDP | intracellular | 1.17.4.1 | ZPR_RS13420 or ZPR_RS13945 or ZPR_RS13950 | -
ATP:dGMP phosphotransferase | dGDP + ADP <=> ATP + dGMP(2-) | intracellular | 2.7.4.12, 2.7.4.8 | gmk | -
2'-Deoxyguanosine 5'-monophosphate phosphohydrolase | H2O + dGMP(2-) <=> 2'-deoxyguanosine + phosphate | intracellular | 3.1.3.2, 3.1.3.31, 3.1.3.5, 3.1.3.6, 3.6.1.11 | surE or ZPR_RS15415 | -
Deoxyguanosine:orthophosphate ribosyltransferase | guanine + 2-deoxy-alpha-D-ribose 1-phosphate(2-) <=> 2'-deoxyguanosine + phosphate | intracellular | 2.4.2.1, 2.4.2.4 | ZPR_RS19810 | -
dGTP triphosphohydrolase | H2O + dGTP(3-) <=> H(+) + triphosphate(4-) + 2'-deoxyguanosine | intracellular | 3.1.5.1 | dgt | -
ATP:deoxyguanosine 5'-phosphotransferase | H(+) + dGMP(2-) + ADP <=> ATP + 2'-deoxyguanosine | intracellular | 2.7.1.113, 2.7.1.74 | surE or ZPR_RS15415 | -
2'-Deoxyguanosine 5'-triphosphate diphosphohydrolase | H2O + dGTP(3-) <=> H(+) + diphosphate(3-) + dGMP(2-) | intracellular | 3.5.4.25, 3.6.1.-, 3.6.1.19, 3.6.1.23, 3.6.1.55, 3.6.1.56 | mazG or ZPR_RS10025 | -
5-phosphoribosylamine:diphosphate phospho-alpha-D-ribosyltransferase (glutamate-amidating) | H2O + L-glutamine zwitterion + 5-phosphoribosyl diphosphate <=> diphosphate(3-) + 5-phosphonato-D-ribosylaminium(1-) + L-glutamate | intracellular | 2.4.2.14 | ZPR_RS01315 | -
Xanthosine-5'-phosphate:L-glutamine amido-ligase (AMP-forming) | H2O + 5'-xanthylate(2-) + ATP + L-glutamine zwitterion <=> 2 H(+) + diphosphate(3-) + GMP(3-) + AMP + L-glutamate | intracellular | 6.3.4.1, 6.3.5.2 | guaA | -
5'-Phosphoribosylformylglycinamide:L-glutamine amido-ligase (ADP-forming) | H2O + ATP + L-glutamine zwitterion + N(2)-formyl-N(1)-(5-phospho-D-ribosyl)glycinamide(2-) <=> H(+) + 2-(Formamido)-N1-(5-prime-phosphoribosyl)acetamidine + ADP + L-glutamate + phosphate | intracellular | 6.3.5.3 | purL | -
2-(Formamido)-N1-(5-phosphoribosyl)acetamidine cyclo-ligase (ADP-forming) | H(+) + ATP + 2-(Formamido)-N1-(5-prime-phosphoribosyl)acetamidine <=> H(+) + 5-amino-1-(5-phosphonato-D-ribosyl)imidazol-3-ium + ADP + phosphate | intracellular | 6.3.3.1 | ZPR_RS14965 | -
5-amino-1-(5-phospho-D-ribosyl)imidazole:carbon-dioxide ligase (ADP-forming) | 2 H(+) + 5-carboxylatoamino-1-(5-O-phosphonato-D-ribosyl)imidazole(3-) + ADP + phosphate <=> ATP + 5-amino-1-(5-phosphonato-D-ribosyl)imidazol-3-ium + bicarbonate | intracellular | 6.3.4.18 | ZPR_RS18480 | -
inosine-5'-phosphate:NADP+ oxidoreductase (aminating) | 2 H(+) + GMP(3-) + NADPH <=> IMP(2-) + NH4(+) + NADP(+) | intracellular | 1.6.6.8, 1.7.1.7 | ZPR_RS07780 | -
IMP:L-aspartate ligase (GDP-forming) | H(+) + IMP(2-) + L-aspartate(1-) + GTP <=> 2 H(+) + GDP(2-) + N(6)-(1,2-dicarboxylatoethyl)-AMP(4-) + phosphate | intracellular | 6.3.4.4 | ZPR_RS07945 | -
N6-(1,2-dicarboxyethyl)AMP AMP-lyase (fumarate-forming) | AMP + fumarate(2-) <=> N(6)-(1,2-dicarboxylatoethyl)-AMP(4-) | intracellular | 4.3.2.2 | purB | -
ATP:GMP phosphotransferase | H(+) + GMP(3-) + ATP <=> GDP(2-) + ADP | intracellular | 2.7.4.8 | gmk | -
polyribonucleotide:phosphate guanylyltransferase | A 3'-phosphopolynucleotide + phosphate <=> GDP(2-) + A 3'-phosphopolynucleotide | intracellular | 2.7.7.8 | ZPR_RS04460 | -
polyribonucleotide:phosphate adenylyltransferase | A 3'-phosphopolynucleotide + phosphate <=> A 3'-phosphopolynucleotide + ADP | intracellular | 2.7.7.8 | ZPR_RS04460 | -
ATP:polynucleotide adenylyltransferase | ATP + A 3'-phosphopolynucleotide <=> diphosphate(3-) + A 3'-phosphopolynucleotide | intracellular | 2.7.7.19, 2.7.7.48, 2.7.7.6 | rpoB or rpoC or ZPR_RS18220 | -
GTP:RNA guanylyltransferase (DNA-directed) | A 3'-phosphopolynucleotide + GTP <=> diphosphate(3-) + A 3'-phosphopolynucleotide | intracellular | 2.7.7.48, 2.7.7.6 | rpoB or rpoC or ZPR_RS18220 | -
Deoxyadenosine 5'-triphosphate:DNA deoxynucleotidyltransferase (DNA-directed) | diphosphate(3-) + DNA <=> dATP + DNA | intracellular | 2.7.7.7 | ZPR_RS00170 or polA or ZPR_RS03055 or ZPR_RS05920 or ZPR_RS07155 or dnaN or ZPR_RS08725 or ZPR_RS09090 or holA or ZPR_RS15325 or ZPR_RS22665 or dnaE | -
ATP:dADP phosphotransferase | ATP + dADP <=> dATP + ADP | intracellular | 2.7.4.6 | ZPR_RS08020 or pyk | -
dATP:pyruvate 2-O-phosphotransferase | pyruvate + dATP <=> H(+) + dADP + phosphoenolpyruvate | intracellular | 2.7.1.40 | pyk or ZPR_RS08020 | -
2'-Deoxyadenosine 5'-diphosphate:oxidized-thioredoxin 2'-oxidoreductase | thioredoxin + ADP <=> thioredoxin disulfide + H2O + dADP | intracellular | 1.17.4.1 | ZPR_RS13420 or ZPR_RS13945 or ZPR_RS13950 | -
ATP:dAMP phosphotransferase | dADP + ADP <=> ATP + dAMP | intracellular | 2.7.4.11, 2.7.4.3 | ZPR_RS18470 | -
2'-Deoxyadenosine 5'-monophosphate phosphohydrolase | H2O + dAMP <=> 2'-deoxyadenosine + phosphate | intracellular | 3.1.3.5 | surE or ZPR_RS15415 | -
Deoxyadenosine:orthophosphate ribosyltransferase | adenine + 2-deoxy-alpha-D-ribose 1-phosphate(2-) <=> 2'-deoxyadenosine + phosphate | intracellular | 2.4.2.1, 2.4.2.4 | ZPR_RS19810 | -
ATP:deoxyadenosine 5'-phosphotransferase | H(+) + dAMP + ADP <=> ATP + 2'-deoxyadenosine | intracellular | 2.7.1.74, 2.7.1.76 | surE or ZPR_RS15415 | -
dGTP:pyruvate 2-O-phosphotransferase | pyruvate + dGTP(3-) <=> H(+) + dGDP + phosphoenolpyruvate | intracellular | 2.7.1.40 | pyk or ZPR_RS08020 | -
ATP:dGDP phosphotransferase | H(+) + ATP + dGDP <=> dGTP(3-) + ADP | intracellular | 2.7.4.6 | ZPR_RS08020 or pyk | -
Deoxyguanosine 5'-triphosphate:DNA deoxynucleotidyltransferase (DNA-directed) | diphosphate(3-) + DNA <=> dGTP(3-) + DNA | intracellular | 2.7.7.7 | ZPR_RS00170 or polA or ZPR_RS03055 or ZPR_RS05920 or ZPR_RS07155 or dnaN or ZPR_RS08725 or ZPR_RS09090 or holA or ZPR_RS15325 or ZPR_RS22665 or dnaE | -
Xanthosine-5'-phosphate:ammonia ligase (AMP-forming) | 2 H(+) + diphosphate(3-) + GMP(3-) + AMP <=> NH4(+) + 5'-xanthylate(2-) + ATP | intracellular | 6.3.4.1, 6.3.5.2 | guaA | -
Adenine aminohydrolase | H(+) + adenine + H2O <=> NH4(+) + hypoxanthine | intracellular | 3.5.4.2 | ade | -
Deoxyinosine:orthophosphate ribosyltransferase | hypoxanthine + 2-deoxy-alpha-D-ribose 1-phosphate(2-) <=> phosphate + 2'-deoxyinosine | intracellular | 2.4.2.1, 2.4.2.4 | ZPR_RS19810 | -
IMP:diphosphate phospho-D-ribosyltransferase | hypoxanthine + 5-phosphoribosyl diphosphate <=> diphosphate(3-) + IMP(2-) | intracellular | 2.4.2.8 | hpt | -
Inosine 5'-monophosphate phosphohydrolase | inosine + phosphate <=> IMP(2-) + H2O | intracellular | 3.1.3.1, 3.1.3.31, 3.1.3.5 | surE or ZPR_RS15415 | -
IMP:NAD+ oxidoreductase | H(+) + NADH(2-) + 5'-xanthylate(2-) <=> IMP(2-) + H2O + NAD(+) | intracellular | 1.1.1.205 | guaB | -
Inosine 5'-triphosphate pyrophosphohydrolase | H2O + ITP(3-) <=> H(+) + diphosphate(3-) + IMP(2-) | intracellular | 3.6.1.-, 3.6.1.19, 3.6.1.8 | mazG or ZPR_RS10025 | -
IMP 1,2-hydrolase (decyclizing) | IMP(2-) + H2O <=> 5-formamido-1-(5-phospho-D-ribosyl)imidazole-4-carboxamide(2-) | intracellular | 2.1.2.3, 3.5.4.10 | purH | -
10-Formyltetrahydrofolate:5'-phosphoribosyl-5-amino-4-imidazolecarboxamide formyltransferase | 10-formyltetrahydrofolate(2-) + 5-amino-1-(5-phospho-D-ribosyl)imidazole-4-carboxamide(2-) <=> 5-formamido-1-(5-phospho-D-ribosyl)imidazole-4-carboxamide(2-) + (6S)-5,6,7,8-tetrahydrofolate | intracellular | 2.1.2.3 | purH or purN | -
5-formaminoimidazole-4-carboxamide-1-beta-D-ribofuranosyl 5'-monophosphate synthetase | ATP + 5-amino-1-(5-phospho-D-ribosyl)imidazole-4-carboxamide(2-) + formate <=> 5-formamido-1-(5-phospho-D-ribosyl)imidazole-4-carboxamide(2-) + ADP + phosphate | intracellular | 6.3.4.- | purH | -
10-Formyltetrahydrofolate:5'-phosphoribosylglycinamide formyltransferase | H(+) + N(2)-formyl-N(1)-(5-phospho-D-ribosyl)glycinamide(2-) + (6S)-5,6,7,8-tetrahydrofolate <=> 10-formyltetrahydrofolate(2-) + N(1)-(5-phospho-D-ribosyl)glycinamide(1-) | intracellular | 2.1.2.2 | purN or purH | -
5-Phospho-D-ribosylamine:glycine ligase (ADP-forming) | H(+) + N(1)-(5-phospho-D-ribosyl)glycinamide(1-) + ADP + phosphate <=> glycine + ATP + 5-phosphonato-D-ribosylaminium(1-) | intracellular | 6.3.4.13 | purD | -
5'-Inosinate phosphoribohydrolase | hypoxanthine + D-ribose 5-phosphate <=> IMP(2-) + H2O | intracellular | 3.2.2.12 | hpt | -
XMP:pyrophosphate phosphoribosyltransferase | 9H-xanthine + 5-phosphoribosyl diphosphate <=> diphosphate(3-) + 5'-xanthylate(2-) | intracellular | 2.4.2.22, 2.4.2.8 | hpt | -
GMP:diphosphate 5-phospho-alpha-D-ribosyltransferase | guanine + 5-phosphoribosyl diphosphate <=> diphosphate(3-) + GMP(3-) | intracellular | 2.4.2.22, 2.4.2.7, 2.4.2.8 | hpt | -
Guanosine 5'-monophosphate phosphohydrolase | guanosine + phosphate <=> GMP(3-) + H2O | intracellular | 3.1.3.1, 3.1.3.2, 3.1.3.25, 3.1.3.31, 3.1.3.5, 3.1.3.6, 3.6.1.11 | surE or ZPR_RS15415 | -
GTP diphosphohydrolase (diphosphate-forming) | H2O + GTP <=> H(+) + diphosphate(3-) + GMP(3-) | intracellular | 3.5.4.25, 3.6.1.19, 3.6.1.55, 3.6.1.8, 3.6.1.9 | mazG or ZPR_RS10025 | -
ATP:sulfate adenylyltransferase | H(+) + ATP + sulfate <=> diphosphate(3-) + adenosine 5'-phosphosulfate | intracellular | 2.7.7.4 | cysD or cysN | -
ATP:adenylylsulfate 3'-phosphotransferase | H(+) + 3'-phosphoadenosine-5'-phosphosulfate + ADP <=> adenosine 5'-phosphosulfate + ATP | intracellular | 2.7.1.25 | cysC or cysQ | -
XTP pyrophosphohydrolase | H(+) + diphosphate(3-) + 5'-xanthylate(2-) <=> XTP(3-) + H2O | intracellular | 3.6.1.-, 3.6.1.19 | mazG or ZPR_RS10025 | -
2'-Deoxyinosine-5'-triphosphate pyrophosphohydrolase | dITP + H2O <=> H(+) + diphosphate(3-) + dIMP | intracellular | 3.6.1.-, 3.6.1.19 | mazG or ZPR_RS10025 | -
Xanthosine 5'-phosphate phosphohydrolase | H2O + 5'-xanthylate(2-) <=> xanthosine + phosphate | intracellular | 3.1.3.5 | surE or ZPR_RS15415 | -
Xanthosine:orthophosphate ribosyltransferase | 9H-xanthine + alpha-D-ribose 1-phosphate(2-) <=> xanthosine + phosphate | intracellular | 2.4.2.-, 2.4.2.1 | ZPR_RS19810 | -
hypoxanthine:NAD+ oxidoreductase | H2O + hypoxanthine + NAD(+) <=> H(+) + NADH(2-) + 9H-xanthine | intracellular | 1.1.1.204, 1.17.1.4 | ZPR_RS14150 or ZPR_RS14155 or ZPR_RS14160 | -
xanthine:NAD+ oxidoreductase | H(+) + NADH(2-) + 7,9-dihydro-1H-purine-2,6,8(3H)-trione <=> 9H-xanthine + H2O + NAD(+) | intracellular | 1.1.1.204, 1.17.1.4 | ZPR_RS14150 or ZPR_RS14155 or ZPR_RS14160 | -
Hypoxanthine:oxygen oxidoreductase | H2O + hypoxanthine + dioxygen <=> 9H-xanthine + hydrogen peroxide | intracellular | 1.17.1.4, 1.17.3.2, 1.2.3.11 | ZPR_RS14150 or ZPR_RS14155 or ZPR_RS14160 | -
Xanthine:oxygen oxidoreductase | hydrogen peroxide + 7,9-dihydro-1H-purine-2,6,8(3H)-trione <=> 9H-xanthine + H2O + dioxygen | intracellular | 1.17.3.2 | ZPR_RS14150 or ZPR_RS14155 or ZPR_RS14160 | -
inosine:phosphate alpha-D-ribosyltransferase | hypoxanthine + alpha-D-ribose 1-phosphate(2-) <=> inosine + phosphate | intracellular | 2.4.2.1, 2.4.2.15, 2.4.2.44 | ZPR_RS19810 | -
ATP:GDP phosphotransferase | H(+) + GTP + ADP <=> ATP + GDP(2-) | intracellular | 2.7.4.6, 2.7.4.8 | ZPR_RS08020 or pyk | -
ATP:D-ribose-5-phosphate diphosphotransferase | H(+) + AMP + 5-phosphoribosyl diphosphate <=> ATP + D-ribose 5-phosphate | intracellular | 2.7.6.1 | ZPR_RS02150 or ZPR_RS16155 | -
1-(5'-Phosphoribosyl)-5-amino-4-(N-succinocarboxamide)-imidazole AMP-lyase | (2S)-2-[5-amino-1-(5-O-phosphonato-beta-D-ribosyl)imidazole-4-carboxamido]succinate <=> 5-amino-1-(5-phospho-D-ribosyl)imidazole-4-carboxamide(2-) + fumarate(2-) | intracellular | 4.3.2.2 | purB | -
1-(5-Phosphoribosyl)-5-amino-4-carboxyimidazole:L-aspartate ligase (ADP-forming) | H(+) + (2S)-2-[5-amino-1-(5-O-phosphonato-beta-D-ribosyl)imidazole-4-carboxamido]succinate + ADP + phosphate <=> ATP + L-aspartate(1-) + 5-amino-1-(5-phosphonato-D-ribosyl)imidazole-4-carboxylate | intracellular | 6.3.2.6 | ZPR_RS08715 | -
5-carboxyamino-1-(5-phospho-D-ribosyl)imidazole carboxymutase | 5-amino-1-(5-phosphonato-D-ribosyl)imidazole-4-carboxylate <=> 5-carboxylatoamino-1-(5-O-phosphonato-D-ribosyl)imidazole(3-) | intracellular | 5.4.99.18 | purE | -
ATP:ADP phosphatransferase | ATP + ADP <=> ATP + ADP | intracellular | 2.4.2.12, 2.7.4.6, 3.6.4.10 | ZPR_RS08020 or pyk | -
ATP:AMP phosphotransferase | AMP + ATP <=> 2 ADP | intracellular | 2.7.4.3 | ZPR_RS18470 | -
ATP:IDP phosphotransferase | H(+) + ATP + IDP <=> ITP(3-) + ADP | intracellular | 2.7.4.6 | ZPR_RS08020 | -
guanosine 3'-diphosphate 5'-triphosphate 5'-phosphohydrolase | 2 H(+) + guanosine 3',5'-bis(diphosphate) + phosphate <=> H(+) + guanosine 3'-diphosphate 5'-triphosphate + H2O | intracellular | 3.6.1.11, 3.6.1.40 | ZPR_RS05620 or ZPR_RS09080 | -
ATP:GTP 3'-diphosphotransferase | H(+) + AMP + guanosine 3'-diphosphate 5'-triphosphate <=> ATP + GTP | intracellular | 2.7.6.5 | ZPR_RS07955 | -
ATP:dIDP phosphotransferase | dIDP + ATP <=> dITP + ADP | intracellular | 2.7.4.6 | ZPR_RS08020 | -
ATP:adenosine 5'-phosphotransferase | H(+) + AMP + ADP <=> adenosine + ATP | intracellular | 2.7.1.20, 2.7.1.74 | surE or ZPR_RS15415 | -
Adenosine 5'-monophosphate phosphohydrolase | adenosine + phosphate <=> AMP + H2O | intracellular | 3.1.3.1, 3.1.3.2, 3.1.3.31, 3.1.3.5, 3.1.3.6, 3.6.1.11, 3.6.1.5, 3.6.1.9 | surE or ZPR_RS15415 | -
Adenosine:phosphate alpha-D-ribosyltransferase | adenosine + phosphate <=> adenine + alpha-D-ribose 1-phosphate(2-) | intracellular | 2.4.2.1, 2.4.2.28 | ZPR_RS19810 | -
Adenosine ribohydrolase | H2O + adenosine <=> adenine + beta-D-ribose | intracellular | 3.2.2.1, 3.2.2.7, 3.2.2.8 | ZPR_RS19810 | -
guanosine:phosphate alpha-D-ribosyltransferase | guanine + alpha-D-ribose 1-phosphate(2-) <=> guanosine + phosphate | intracellular | 2.4.2.1, 2.4.2.15 | ZPR_RS19810 | -

Genes: pyk, ZPR_RS08020, ZPR_RS02150, ZPR_RS16155, ZPR_RS13420, ZPR_RS13945, ZPR_RS13950, ZPR_RS01315, purD, purN, purH, ZPR_RS14965, purB, ZPR_RS08715, ZPR_RS04460, rpoB, rpoC, ZPR_RS18220, ZPR_RS00170, polA, ZPR_RS03055, ZPR_RS05920, ZPR_RS07155, dnaN, ZPR_RS08725, ZPR_RS09090, holA, ZPR_RS15325, ZPR_RS22665, dnaE, ZPR_RS18470, ZPR_RS07945, surE, ZPR_RS15415, ZPR_RS19810, ade, ZPR_RS07780, guaB, guaA, hpt, gmk, ZPR_RS05620, ZPR_RS09080, ZPR_RS07955, cysD, cysN, cysC, cysQ, ZPR_RS14150, ZPR_RS14155, ZPR_RS14160, purL, mazG, ZPR_RS10025, dgt, ZPR_RS18480, purE